beta-Lactam resistance - Enterobacter sp. E20
KEGG pathway enx01501
Organism: Enterobacter sp. E20 (Prokaryotes > Bacteria > Enterobacteria > Enterobacter)
Genes are placed on KEGG's reference pathway by orthology. The organism may not use every step.
Only part of this genome's gene assignments is listed here.
Class: Human Diseases > Drug resistance: antimicrobial

The beta-lactam antibiotics are the most widely used group of antibiotics, which exert their effect by interfering with the structural crosslinking of peptidoglycans in bacterial cell walls. Over the past decades, a rapid increase in the number of beta-lactam-resistant clinical isolates is observed. Bacterial resistance to beta-lactam antibiotics can be achieved by any of the following strategies: producing inactivating enzymes called beta-lactamases, altering the beta-lactam targets of penicillin-binding proteins (PBPs), reducing transport of beta-lactams into the periplasmic space via changes in porins, and using the mechanisms for exclusion of beta-lactams by way of efflux pumps. Resistance may result from intrinsic properties of organisms, through gene mutations, and through plasmid- and transposon-specified genes.

Interactions and regulation (reference wiring, genes placed by orthology)
NI40_007215 [ompF]/NI40_014200 [ompF] activates beta-Lactam antibiotics.
beta-Lactam antibiotics inhibits mrcA and the complex of NI40_000220 [acrB] group (NI40_000220 [acrB], NI40_004845 [acrB], NI40_005290 [acrB], NI40_012230 [adeB]) + NI40_000225 [acrA]/NI40_004850 [acrA]/NI40_005285 [acrA] + NI40_018930 [tolC] group (NI40_018930 [tolC], NI40_000215 [oprM], NI40_010745 [oprM], NI40_015010 [oprM]).
beta-Lactam antibiotics indirectly activates ampG and oppB group (oppB, oppD, NI40_007430 [oppA], NI40_012055 [oppA], NI40_012840 [oppA], NI40_012830 [oppC], NI40_012820 [oppF]).
NI40_011665 [ompC]/NI40_015395 [ompC] activates beta-Lactam antibiotics.

Genes
NI40_000225: acriflavine resistance protein E [K03585]
NI40_004850: multidrug transporter [K03585]
NI40_005285: RND transporter MFP subunit [K03585]
mrcA (NI40_020600): penicillin-binding protein 1A [K05366; EC 2.4.99.28, 3.4.16.4]
ampG (NI40_004640): AmpG family muropeptide MFS transporter [K08218]
NI40_011665: hypothetical protein [K09475]
NI40_015395: hypothetical protein [K09475]
NI40_007215: hypothetical protein [K09476]
NI40_014200: hypothetical protein [K09476]
NI40_012820: peptide ABC transporter ATP-binding protein [K10823]
NI40_018930: hypothetical protein [K12340]
NI40_007430: peptide ABC transporter substrate-binding protein [K15580]
NI40_012055: peptide ABC transporter substrate-binding protein [K15580]
NI40_012840: peptide ABC transporter substrate-binding protein [K15580]
oppB (NI40_012835): oligopeptide transporter permease [K15581]
NI40_012830: peptide ABC transporter permease [K15582]
oppD (NI40_012825): oligopeptide transporter ATP-binding component [K15583]
NI40_000220: multidrug transporter [K18138]
NI40_004845: multidrug transporter [K18138]
NI40_005290: multidrug RND transporter [K18138]
NI40_000215: multidrug transporter [K18139]
NI40_010745: transporter [K18139]
NI40_015010: multidrug transporter permease [K18139]
NI40_012230: acriflavine resistance protein B [K18146]
